One subsystem of Phycisphaera-mikurensis (paromita98/RECONSTRUCTION-OF-GENOME-SCALE-METABOLIC-MODEL), a genome-scale metabolic model of Phycisphaera mikurensis: 8 reactions.

- 2-Oxoglutarate + D-Alanine ⇌ Pyruvate + D-Glutamate in the cytosol. D-Alanine:2-oxoglutarate aminotransferase (EC 2.6.1.21, 2.6.1.10), no gene assigned.
- 2-Oxoglutarate + D-Phenylalanine ⇌ D-Glutamate + Phenylpyruvate in the cytosol. D-Phenylalanine:2-oxoglutarate aminotransferase (EC 2.6.1.21, 2.6.1.10), no gene assigned.
- D-Aspartate + 4-Hydroxy-2-oxoglutarate ⇌ Oxaloacetate + 4-Hydroxy-L-glutamate in the cytosol. D-Aspartate:2-oxoglutarate aminotransferase (EC 2.6.1.21, 2.6.1.10), no gene assigned.
- D-Ornithine + 2-Oxo acid ⇌ H+ + 2-Oxo-5-aminovalerate + D-Amino acid in the cytosol. D-Ornithine:2-oxoglutarate aminotransferase (EC 2.6.1.21, 2.6.1.10), no gene assigned.
- 2-Oxo acid + D-Arginine ⇌ H+ + 2-Oxo-5-guanidinopentanoate + D-Amino acid in the cytosol. D-Arginine:2-oxoglutarate aminotransferase (EC 2.6.1.21, 2.6.1.10), no gene assigned.
- 2-Oxo acid + D-Lysine ⇌ H+ + D-Amino acid + 2-Oxo-6-aminocaproate in the cytosol. D-Lysine:2-oxocarboxylate aminotransferase (EC 2.6.1.21, 2.6.1.10), no gene assigned.
- 2-Oxoglutarate + D-Lysine ⇌ L-Glutamate + 2-Oxo-6-aminocaproate in the cytosol. D-Lysine:2-oxoglutarate aminotransferase (EC 2.6.1.21, 2.6.1.10), no gene assigned.
- D-Alanine + Crosslinked peptideglycan ⇌ Murein in the cytosol. D-Alanine:2-oxoglutarate aminotransferase (EC 2.6.1.21, 2.6.1.10), no gene assigned.

Subsystem: PWY-8448